One subsystem of Model Exported from COBRA Toolbox (mfondi/CDKL5_recombinant_production), a genome-scale metabolic model of an organism or community that the file does not name: 5 reactions and 13 genes.
The model file names no subsystems; reactions are grouped by the subsystem or pathway that their identifiers have in BiGG, VMH, KEGG or MetaCyc, so a group may be only a fragment of its pathway.

1. (S)-3-Hydroxybutanoyl-CoA:NAD+ oxidoreductase, EC 1.1.1.35
   NAD + (S)-3-Hydroxybutyryl-CoA ⇌ NADH + H+ + Acetoacetyl-CoA  (cytosol)
   Genes: COBRAProtein4 and COBRAProtein5 and COBRAProtein6 and COBRAProtein7

2. Acetyl-CoA:acetyl-CoA C-acetyltransferase, EC 2.3.1.9
   2 Acetyl-CoA ⇌ CoA + Acetoacetyl-CoA  (cytosol)
   Genes: COBRAProtein183 or COBRAProtein184 or (COBRAProtein185 and COBRAProtein186)

3. (S)-3-Hydroxybutanoyl-CoA 3-epimerase, EC 5.1.2.3
   (S)-3-Hydroxybutyryl-CoA ⇌ (R)-3-Hydroxybutanoyl-CoA  (cytosol)
   Genes: COBRAProtein4 and COBRAProtein5

4. (S)-3-Hydroxybutanoyl-CoA hydro-lyase, EC 4.2.1.17
   (S)-3-Hydroxybutyryl-CoA ⇌ H2O + Crotonyl-CoA  (cytosol)
   Genes: (COBRAProtein167 and COBRAProtein168 and COBRAProtein169) or (COBRAProtein4 and COBRAProtein5) or COBRAProtein170

5. Butanoyl-CoA:oxygen 2-oxidoreductase, EC 1.3.3.6
   FAD + Butyryl-CoA ⇌ Crotonyl-CoA + FADH2  (cytosol)
   Genes: COBRAProtein319

Subsystem: Fatty Acid Degradation